Cysteine and methionine metabolism in Lactobacillus delbrueckii subsp. bulgaricus (strain ATCC 11842 / DSM 20081)
Subsystem of Path2Models BMID000000142033, a genome-scale metabolic model of Lactobacillus delbrueckii subsp. bulgaricus (strain ATCC 11842 / DSM 20081). It holds 19 reactions and 14 genes.
The model assigns no subsystems; reactions are grouped by the KEGG pathway of their KEGG reaction, so a group may be only a fragment of its pathway. Arrows are two-way because the pipeline did not curate directions.

reaction | equation | compartment | EC | gene rule | PMID
MNXR861_i: ATP:L-aspartate 4-phosphotransferase | ATP + L-aspartate(1-) <-> 4-phosphonato-L-aspartic acid(2-) + ADP | intracellular | 2.7.2.4 | Ldb1349 | -
MNXR832_i: L-Aspartate-4-semialdehyde:NADP+ oxidoreductase (phosphorylating) | H(+) + 4-phosphonato-L-aspartic acid(2-) + NADPH <-> L-aspartate 4-semialdehyde + NADP(+) + phosphate | intracellular | 1.2.1.11 | Ldb1348 | -
MNXR3044_i: L-Homoserine:NAD+ oxidoreductase | H(+) + NADH(2-) + L-aspartate 4-semialdehyde <-> L-homoserine zwitterion + NAD(+) | intracellular | 1.1.1.3 | Ldb1350 | -
MNXR3045_i: L-homoserine:NADP+ oxidoreductase | H(+) + L-aspartate 4-semialdehyde + NADPH <-> L-homoserine zwitterion + NADP(+) | intracellular | 1.1.1.3 | Ldb1350 | -
MNXR31849_i: 3-Mercaptolactate:NAD+ oxidoreductase | H(+) + NADH(2-) + 3-mercaptopyruvate <-> NAD(+) + 3-Mercaptolactate | intracellular | 1.1.1.27 | Ldb0120 | -
MNXR55735_i: Methylthioadenosine methylthioribohydrolase | adenine + 5-S-methyl-5-thio-alpha-D-ribofuranose <-> 5'-S-methyl-5'-thioadenosine + H2O | intracellular | 3.2.2.16, 3.2.2.9 | Ldb0752 | -
MNXR1361_i: L-cystathionine L-homocysteine-lyase (deaminating; pyruvate-forming) | H2O + L-cystathionine dizwitterion <-> homocysteine zwitterion + NH4(+) + pyruvate | intracellular | 4.4.1.8 | Ldb1187 or Ldb1326 | -
MNXR7613_i: 5-Methyltetrahydropteroyltri-L-glutamate:L-homocysteine S-methyltransferase | homocysteine zwitterion + 5-methyltetrahydropteroyltri-L-glutamate(4-) <-> tetrahydropteroyltri-L-glutamate(4-) + L-methionine zwitterion | intracellular | 2.1.1.14 | Ldb0116 or Ldb0311 | -
MNXR32571_i: R07396 | 4-methylthio-2-oxobutanoate + L-glutamate <-> 2-oxoglutarate + L-methionine zwitterion | intracellular | 2.6.1.2, 2.6.1.42, 2.6.1.5, 2.6.1.57, 2.6.1.6, 2.6.1.73 | Ldb0441 | -
MNXR3487_i: ATP:L-methionine S-adenosyltransferase | H2O + ATP + L-methionine zwitterion <-> diphosphate(3-) + S-adenosyl-L-methionine + phosphate | intracellular | 2.5.1.6 | Ldb1575 | -
MNXR2929_i: S-Adenosyl-L-methionine:L-homocysteine S-methyltransferase | H(+) + S-adenosyl-L-homocysteine + L-methionine zwitterion <-> homocysteine zwitterion + S-adenosyl-L-methionine | intracellular | 2.1.1.-, 2.1.1.10 | Ldb0311 or Ldb0116 | -
MNXR4623_i: S-(5-deoxy-D-ribos-5-yl)-L-homocysteine homocysteine-lyase [(4S)-4,5-dihydroxypentan-2,3-dione-forming] | homocysteine zwitterion + (S)-4,5-dihydroxypentane-2,3-dione <-> S-(5-deoxy-D-ribos-5-yl)-L-homocysteine zwitterion | intracellular | 4.4.1.21 | Ldb0105 | -
MNXR579_i: S-Adenosyl-L-homocysteine homocysteinylribohydrolase | adenine + S-(5-deoxy-D-ribos-5-yl)-L-homocysteine zwitterion <-> S-adenosyl-L-homocysteine + H2O | intracellular | 3.2.2.9 | Ldb0752 | -
MNXR3495_i: 5-Methyltetrahydrofolate:L-homocysteine S-methyltransferase | L-methionine zwitterion + (6S)-5,6,7,8-tetrahydrofolate <-> homocysteine zwitterion + 5-methyltetrahydrofolate(2-) | intracellular | 2.1.1.13, 2.1.1.14 | Ldb0116 or Ldb0311 | -
MNXR949_i: Trimethylaminoacetate:L-homosysteine S-methyltransferase | homocysteine zwitterion + betaine <-> N,N-dimethylglycine zwitterion + L-methionine zwitterion | intracellular | 2.1.1.5 | Ldb0116 or Ldb0311 | -
MNXR10201_i: L-Methionine:oxygen oxidoreductase (deaminating) | H2O + dioxygen + L-methionine zwitterion <-> NH4(+) + hydrogen peroxide + 4-methylthio-2-oxobutanoate | intracellular | 1.4.3.2 | Ldb0441 | -
MNXR1351_i: L-Cystine L-Cysteine-lyase (deaminating) | H2O + L-cystine zwitterion <-> NH4(+) + pyruvate + 3-disulfanyl-L-alanine zwitterion | intracellular | 4.4.1.1, 4.4.1.8 | Ldb1187 or Ldb1326 | -
MNXR32753_i: L-Cysteine hydrogen-sulfide-lyase (deaminating; pyruvate-forming) | H2O + L-cysteine zwitterion <-> H(+) + NH4(+) + pyruvate + hydrogen sulfide | intracellular | 4.1.99.1, 4.4.1.1, 4.4.1.8 | Ldb1187 or Ldb1326 | -
MNXR30965_i: O3-acetyl-L-serine:hydrogen-sulfide 2-amino-2-carboxyethyltransferase | acetate + L-cysteine zwitterion <-> O-acetyl-L-serine zwitterion + hydrogen sulfide | intracellular | 2.5.1.47, 2.5.1.49, 2.5.1.65, 4.2.99.8 | Ldb1325 or Ldb1458 | -